Cardiolipin Biosynthesis CL(16:0/i-16:0/17:0/24:0) (SMP0513167)

Organism: Mus musculus
Category: Metabolite Pathway / Metabolic

Summary
Cardiolipin (CL) is an important component of the inner mitochondrial membrane where it constitutes about 20% of the total lipid composition. It is essential for the optimal function of numerous enzymes that are involved in mitochondrial energy metabolism (Wikipedia). Cardiolipin biosynthesis occurs mainly in the mitochondria, but there also exists an alternative synthesis route for CDP-diacylglycerol that takes place in the endoplasmic reticulum. This second route may supplement this pathway. All membrane-localized enzymes are coloured dark green in the image. First, dihydroxyacetone phosphate (or glycerone phosphate) from glycolysis is used by the cytosolic enzyme glycerol-3-phosphate dehydrogenase [NAD(+)] to synthesize sn-glycerol 3-phosphate. Second, the mitochondrial outer membrane enzyme glycerol-3-phosphate acyltransferase esterifies an acyl-group to the sn-1 position of sn-glycerol 3-phosphate to form 1-acyl-sn-glycerol 3-phosphate (lysophosphatidic acid or LPA). Third, the enzyme 1-acyl-sn-glycerol-3-phosphate acyltransferase converts LPA into phosphatidic acid (PA or 1,2-diacyl-sn-glycerol 3-phosphate) by esterifying an acyl-group to the sn-2 position of the glycerol backbone. PA is then transferred to the inner mitochondrial membrane to continue cardiolipin synthesis. Fourth, magnesium-dependent phosphatidate cytidylyltransferase catalyzes the conversion of PA into CDP-diacylglycerol. Fifth, CDP-diacylglycerol--glycerol-3-phosphate 3-phosphatidyltransferase synthesizes phosphatidylglycerophosphate (PGP). Sixth, phosphatidylglycerophosphatase and protein-tyrosine phosphatase dephosphorylates PGP to form phosphatidylglycerol (PG). Last, cardiolipin synthase catalyzes the synthesis of cardiolipin by transferring a phosphatidyl group from a second CDP-diacylglycerol to PG. It requires a divalent metal cation cofactor.

Reactions among these elements
1. Dihydroxyacetone phosphate + NADH => Glycerol 3-phosphate + NAD; enzyme: Glycerol-3-phosphate dehydrogenase [NAD(+)], cytoplasmic (Gpd1)

Proteins
Glycerol-3-phosphate dehydrogenase [NAD(+)], cytoplasmic (Gpd1, P13707); Glycerol-3-phosphate dehydrogenase [NAD(+)], cytoplasmic (Gpd1, Q5DTS5); 1-Acyl-sn-glycerol-3-phosphate acyltransferase epsilon (Agpat5, Q9D1E8); 1-acyl-sn-glycerol-3-phosphate acyltransferase epsilon (Agpat5, Q8CGN6); Phosphatidate cytidylyltransferase 2 (Cds2, Q99L43); Phosphatidate cytidylyltransferase 2 (Cds2, Q6NSU1); CDP-diacylglycerol--glycerol-3-phosphate 3-phosphatidyltransferase, mitochondrial (Pgs1, Q8BHF7); CDP-diacylglycerol--glycerol-3-phosphate 3-phosphatidyltransferase, mitochondrial (Pgs1, Q8R4R7); Phosphatidylglycerophosphatase and protein-tyrosine phosphatase 1 (Ptpmt1, Q66GT5); Phosphatidylglycerophosphatase and protein-tyrosine phosphatase 1 (Ptpmt1, Q9D622); Glycerol-3-phosphate acyltransferase; Cardiolipin synthase

Genes in the diagram
Gpam, Crls1

Metabolites
Coenzyme A; Cytidine monophosphate; Cytidine triphosphate; Dihydroxyacetone phosphate; Glycerol 3-phosphate; Hydrogen Ion; Isohexadecanoyl-CoA; LysoPA(16:0/0:0); NAD; NADH; PG(16:0/16:0); Phosphate; Pyrophosphate; Water

References
PMID 3027100, PMID 3755721, PMID 3015943, PMID 1721057, PMID 16682971, PMID 16141072